# Cardiolipin Biosynthesis CL(12:0(3-OH)/15:0/12:0(3-OH)/15:0) (SMP0676834)

Organism: Acidaminococcus fermentans DSM 20731
Category: Metabolite Pathway / Metabolic
Propagated by homology from SMP0641373

## Description
Phospholipids are membrane components in E. coli. The major phospholipids of E. coli are phosphatidylethanolamine, phosphatidylglycerol, and cardiolipin. All phospholipids contain sn-glycerol-3-phosphate esterified with fatty acids at the sn-1 and sn-2 positions. The reaction starts from a glycerone phosphate (dihydroxyacetone phosphate) produced in glycolysis. The glycerone phosphate is transformed into an sn-glycerol 3-phosphate (glycerol 3 phosphate) by NADPH-driven glycerol-3-phosphate dehydrogenase. sn-Glycerol 3-phosphate is transformed to a 1-acyl-sn-glycerol 3-phosphate (lysophosphatidic acid). This can be achieved by an sn-glycerol-3-phosphate acyltransferase that interacts either with a long-chain acyl-CoA or with an acyl-[acp]. The 1-acyl-sn-glycerol 3-phosphate is transformed into a 1,2-diacyl-sn-glycerol 3-phosphate (phosphatidic acid) through a 1-acylglycerol-3-phosphate O-acyltransferase. This compound is then converted into a CPD-diacylglycerol through a CTP phosphatidate cytididyltransferase. CPD-diacylglycerol can be transformed either into an L-1-phosphatidylserine or an L-1-phosphatidylglycerol-phosphate through a phosphatidylserine synthase or a phosphatidylglycerophosphate synthase, respectively. The L-1-phosphatidylserine transforms into L-1-phosphatidylethanolamine through a phosphatidylserine decarboxylase. On the other hand, L-1-phosphatidylglycerol-phosphate gets transformed into an L-1-phosphatidyl-glycerol through a phosphatidylglycerophosphatase. These 2 products combine to produce a cardiolipin and an ethanolamine. The L-1 phosphatidyl-glycerol can also interact with cardiolipin synthase resulting in a glycerol and a cardiolipin.